Glyoxylate Metabolism in Pseudomonas putida KT2440
Subsystem of lb-wt_stationary_phaseContext_Model (extrevaro/e-merlin), a genome-scale metabolic model of Pseudomonas putida KT2440. It holds 4 reactions and 4 genes.
The model file names no subsystems; reactions are grouped by the subsystem or pathway that their identifiers have in BiGG, VMH, KEGG or MetaCyc, so a group may be only a fragment of its pathway.

reaction | equation | compartment | EC | gene rule | PMID
GLXCL: Glyoxalate carboligase | 2 Glyoxylate + H+ -> 2-Hydroxy-3-oxopropanoate + CO2 | cytosol | 4.1.1.47 | PP_4297 | -
GLYCK: Glycerate kinase | ATP C10H12N5O13P3 + (R)-Glycerate -> 3-Phospho-D-glycerate + ADP C10H12N5O10P2 + H+ | cytosol | 2.7.1.31 | PP_3178 | -
GLYCLTDx: Glycolate dehydrogenase (NAD) | Glyoxylate + H+ + NADH -> Glycolate C2H3O3 + NAD+ | cytosol | 1.1.1.26, 1.1.1.29, 1.1.1.79 | PP_0762 | -
GLYCLTDy: Glycolate dehydrogenase (NADP) | Glyoxylate + H+ + NADPH -> Glycolate C2H3O3 + NADP+ | cytosol | 1.1.1.79 | PP_4300 | -

Genes: PP_4297, PP_3178, PP_0762, PP_4300